One subsystem of agita_genomic (mishakula-group/Dechloromonas_agitata_GSM), a genome-scale metabolic model of an organism or community that the file does not name: 5 reactions and 4 genes.
The model file names no subsystems; reactions are grouped by the subsystem or pathway that their identifiers have in BiGG, VMH, KEGG or MetaCyc, so a group may be only a fragment of its pathway.

1. UDP-N-acetylmuramoyl-L-alanyl-D-glutamate:L-lysine gamma-ligase (ADP-forming), EC 6.3.2.7
   ATP-c0 + L-Lysine-c0 + UDP-N-acetylmuramoyl-L-alanyl-D-glutamate-c0 => ADP-c0 + H+-c0 + Phosphate-c0 + UDP-N-acetylmuramoyl-L-alanyl-D-glutamyl-L-lysine-c0  (cytosol)
   Genes: NZ_KI912532_1_1681850_1683277

2. Undecaprenyl-diphosphate phosphohydrolase, EC 3.6.1.27
   Bactoprenyl diphosphate-c0 + H2O-c0 => 2 H+-c0 + Phosphate-c0 + Undecaprenylphosphate-c0  (cytosol)
   Genes: NZ_KI912532_1_1197712_1198530

3. UDPMurAc(oyl-L-Ala-D-gamma-Glu-L-Lys-D-Ala-D-Ala):undecaprenyl-phosphate phospho-N-acetylmuramoyl-pentapeptide-transferase, EC 2.7.8.13
   UDP-N-acetylmuramoyl-L-alanyl-D-glutamyl-L-lysyl-D-alanyl-D-alanine-c0 + Undecaprenylphosphate-c0 <=> MurAc(oyl-L-Ala-D-gamma-Glu-L-Lys-D-Ala-D-Ala)-diphospho- undecaprenol-c0 + UMP-c0  (cytosol)
   Genes: NZ_KI912532_1_1684659_1685759

4. UDP-N-acetylmuramoyl-L-alanyl-gamma-D-glutamyl-meso-2,6-diaminopimeloyl-D-alanyl-D-alanine:undecaprenyl-phosphate phospho-N-acetylmuramoyl-pentapeptide-transferase, EC 2.7.8.13
   Undecaprenylphosphate-c0 + UDP-N-acetylmuramoyl-L-alanyl-D-glutamyl-6-carboxy-L-lysyl-D-alanyl- D-alanine-c0 <=> Undecaprenyl-diphospho-N-acetylmuramoyl-L-alanyl-D-glutamyl-meso-2-6-diaminopimeloyl-D-alanyl-D-alanine-c0 + UMP-c0  (cytosol)
   Genes: NZ_KI912532_1_1684659_1685759

5. UDP-N-acetyl-D-glucosamine:undecaprenyl-diphospho-N-acetylmuramoyl-L-alanyl-gamma-D-glutamyl-meso-2,6-diaminopimeloyl-D-alanyl-D-alanine 4-beta-N-acetylglucosaminlytransferase, EC 2.4.1.227
   UDP-N-acetylglucosamine-c0 + Undecaprenyl-diphospho-N-acetylmuramoyl-L-alanyl-D-glutamyl-meso-2-6-diaminopimeloyl-D-alanyl-D-alanine-c0 <=> Undecaprenyl-diphospho-N-acetylmuramoyl--N-acetylglucosamine-L-ala-D-glu-meso-2-6-diaminopimeloyl-D-ala-D-ala-c0 + UDP-c0  (cytosol)
   Genes: NZ_KI912532_1_1688276_1689331

Subsystem: Peptidoglycan biosynthesis